L-tyrosine degradation III in an organism or community that the file does not name
Subsystem of miBC2022_Adlercreutzia_agrestimuris_DSM109821-draft (thh32/MiMiC2), a genome-scale metabolic model of an organism or community that the file does not name. It holds 3 reactions and 3 genes.

reaction | equation | compartment | EC | gene rule | PMID
rxn00483_c0: L-Tryptophan:2-oxoglutarate aminotransferase | 2-Oxoglutarate + L-Tryptophan ⇌ L-Glutamate + Indolepyruvate | cytosol | 2.6.1.1, 2.6.1.57, 2.6.1.27 | NODE_1_length_816679_cov_539.332728_268530_267397 or NODE_4_length_266613_cov_517.360375_189009_187780 | -
rxn00493_c0: L-Phenylalanine:2-oxoglutarate aminotransferase | 2-Oxoglutarate + L-Phenylalanine ⇌ L-Glutamate + Phenylpyruvate | cytosol | 2.6.1.1, 2.6.1.57, 2.6.1.27 | NODE_1_length_816679_cov_539.332728_268530_267397 or NODE_2_length_567955_cov_523.335866_413562_414596 or NODE_4_length_266613_cov_517.360375_189009_187780 | -
rxn01947_c0: 5-Hydroxy-L-tryptophan:2-oxoglutarate aminotransferase | 2-Oxoglutarate + 5-Hydroxy-L-tryptophan ⇌ L-Glutamate + 5-Hydroxyindolepyruvate | cytosol | 2.6.1.1, 2.6.1.57, 2.6.1.27 | NODE_1_length_816679_cov_539.332728_268530_267397 or NODE_4_length_266613_cov_517.360375_189009_187780 | -